Prevotella copri CB7 DSM 18205 (petemeng/metagenomics-best-practices): Oxidative Phosphorylation
Organism: Segatella copri DSM 18205
9 reactions and 8 genes.
The model file names no subsystems; reactions are grouped by the subsystem or pathway that their identifiers have in BiGG, VMH, KEGG or MetaCyc, so a group may be only a fragment of its pathway.

reaction | equation | compartment | EC | gene rule | PMID
cytochrome oxidase bd (ubiquinol-8: 2 protons), periplasmatic | 2 H+ [cytosol] + 0.5 O2 [cytosol] + Ubiquinol-8 [cytosol] → H2O [cytosol] + 2 H+ [periplasm] + Ubiquinone-8 [cytosol] | several | - | - | -
hydrogenase (ubiquinone-8: 2 protons), periplasmatic | Hydrogen [cytosol] + 2 H+ [cytosol] + Ubiquinone-8 [cytosol] → 2 H+ [periplasm] + Ubiquinol-8 [cytosol] | several | - | - | -
NADH dehydrogenase (ubiquinone-8 ) | H+ + NADH + Ubiquinone-8 → NAD+ + Ubiquinol-8 | cytosol | 1.6.5.3 | 537011.5.peg.1405 or 537011.5.peg.3739 or 537011.5.peg.5475 or 537011.5.peg.594 | -
NADH dehydrogenase (demethylmenaquinone-8 & 0 protons) | 2-Demethylmenaquinone 8 + H+ + NADH → 2-Demethylmenaquinol 8 + NAD+ | cytosol | 1.6.5.3 | 537011.5.peg.1405 or 537011.5.peg.3739 or 537011.5.peg.5475 or 537011.5.peg.594 | -
succinate dehyrdogenase | FADH2 + Ubiquinone-8 ⇌ FAD + Ubiquinol-8 | cytosol | 1.3.99.1 | (537011.5.peg.4979 and 537011.5.peg.4980) or (537011.5.peg.904 and 537011.5.peg.905) | -
cytochrome oxidase bd (menaquinol-8: 2 protons), periplasmatic | 2 H+ [cytosol] + Menaquinol 8 [cytosol] + 0.5 O2 [cytosol] → H2O [cytosol] + 2 H+ [periplasm] + Menaquinone 8 [cytosol] | several | - | - | -
NADH dehydrogenase (menaquinone-8 & 0 protons) | H+ + Menaquinone 8 + NADH → Menaquinol 8 + NAD+ | cytosol | 1.6.5.3 | 537011.5.peg.1405 or 537011.5.peg.3739 or 537011.5.peg.5475 or 537011.5.peg.594 | -
fumarate reductase | Fumarate + Ubiquinol-8 → Ubiquinone-8 + Succinate | cytosol | 1.3.99.1 | - | -
succinate dehydrogenase (irreversible) | Ubiquinone-8 + Succinate → Fumarate + Ubiquinol-8 | cytosol | 1.3.5.2 | (537011.5.peg.4979 and 537011.5.peg.4980) or (537011.5.peg.904 and 537011.5.peg.905) | -